Pathway: Metabolic pathways - Moritella sp. 24
KEGG pathway mori01100
Organism: Moritella sp. 24 (Prokaryotes > Bacteria > other Gammaproteobacteria > Alteromonadales)
Projected from a reference pathway through KEGG orthologs, so not all of it need apply to this organism.
Only part of this genome's gene assignments is listed here.
Class: Pathway map

Dissimilatory nitrate reduction, nitrate => ammonia (module M00530, complete in this genome)
1. Nitrate <=> Nitrite. Nitrite + Acceptor + H2O <=> Nitrate + Reduced acceptor (R00798, EC 1.7.99.-). Catalysed by nitrate reductase (cytochrome): napA (HWV00_09355), napA (HWV00_09375). Alternatively: 2 Ferrocytochrome + Nitrate <=> 2 Ferricytochrome + Nitrite + H2O (R03071, EC 1.9.6.1). Catalysed by nitrate reductase (cytochrome): napA.
2. Nitrite <=> Ammonia. Reaction R00787 or R05712.

Proline degradation, proline => glutamate (module M00970, complete in this genome)
1. L-Proline <=> (S)-1-Pyrroline-5-carboxylate. L-Proline + Quinone <=> (S)-1-Pyrroline-5-carboxylate + Hydroquinone (R01253, EC 1.5.5.2). Catalysed by RHH-type transcriptional regulator, proline utilization regulon repressor / proline dehydrogenase / delta 1-pyrroline-5-carboxylate dehydrogenase: putA (HWV00_18435).
2. (S)-1-Pyrroline-5-carboxylate <=> L-Glutamate 5-semialdehyde. L-Glutamate 5-semialdehyde <=> (S)-1-Pyrroline-5-carboxylate + H2O (R03314). Non-enzymatic.
3. L-Glutamate 5-semialdehyde <=> L-Glutamate. L-Glutamate 5-semialdehyde + NADP+ + H2O <=> L-Glutamate + NADPH + H+ (R13148, EC 1.2.1.88). Catalysed by RHH-type transcriptional regulator, proline utilization regulon repressor / proline dehydrogenase / delta 1-pyrroline-5-carboxylate dehydrogenase: putA.

UDP-GlcNAc biosynthesis, prokaryotes, Fru-6P => UDP-GlcNAc (module M00909, complete in this genome)
1. D-Fructose 6-phosphate <=> D-Glucosamine 6-phosphate. Reaction R00768.
2. D-Glucosamine 6-phosphate <=> alpha-D-Glucosamine 1-phosphate. Reaction R02060.
3. alpha-D-Glucosamine 1-phosphate <=> N-Acetyl-alpha-D-glucosamine 1-phosphate. Acetyl-CoA + alpha-D-Glucosamine 1-phosphate <=> CoA + N-Acetyl-alpha-D-glucosamine 1-phosphate (R05332, EC 2.3.1.157). Catalysed by bifunctional UDP-N-acetylglucosamine pyrophosphorylase / glucosamine-1-phosphate N-acetyltransferase: glmU (HWV00_20665).
4. N-Acetyl-alpha-D-glucosamine 1-phosphate <=> UDP-N-acetyl-alpha-D-glucosamine. UTP + N-Acetyl-alpha-D-glucosamine 1-phosphate <=> Diphosphate + UDP-N-acetyl-alpha-D-glucosamine (R00416, EC 2.7.7.23). Catalysed by bifunctional UDP-N-acetylglucosamine pyrophosphorylase / glucosamine-1-phosphate N-acetyltransferase: glmU.

Further reactions
  Acetaldehyde <=> Acetyl-CoA. Acetaldehyde + CoA + NAD+ <=> Acetyl-CoA + NADH + H+ (R00228, EC 1.2.1.10). Catalysed by acetaldehyde dehydrogenase / alcohol dehydrogenase: adhE (HWV00_14455).
  Succinate <=> Succinyl-CoA. ATP + Succinate + CoA <=> ADP + Orthophosphate + Succinyl-CoA (R00405, EC 6.2.1.5). Catalysed by succinyl-CoA synthetase alpha subunit: sucD (HWV00_09285); succinyl-CoA synthetase beta subunit: sucC (HWV00_09280).
  5'-Methylthioadenosine <=> 5-Methylthio-D-ribose. 5'-Methylthioadenosine + H2O <=> Adenine + 5-Methylthio-D-ribose (R01401, EC 3.2.2.9). Catalysed by adenosylhomocysteine nucleosidase: mtnN (HWV00_16265).
  5'-Phosphoribosyl-N-formylglycinamide <=> 2-(Formamido)-N1-(5'-phosphoribosyl)acetamidine. ATP + 5'-Phosphoribosyl-N-formylglycinamide + L-Glutamine + H2O <=> ADP + Orthophosphate + 2-(Formamido)-N1-(5'-phosphoribosyl)acetamidine + L-Glutamate (R04463, EC 6.3.5.3). Catalysed by phosphoribosylformylglycinamidine synthase: purL (HWV00_04195).
  2-(Formamido)-N1-(5'-phosphoribosyl)acetamidine <=> Aminoimidazole ribotide. ATP + 2-(Formamido)-N1-(5'-phosphoribosyl)acetamidine <=> ADP + Orthophosphate + Aminoimidazole ribotide (R04208, EC 6.3.3.1). Catalysed by phosphoribosylformylglycinamidine cyclo-ligase: purM (HWV00_03780).
  Phosphoenolpyruvate <=> Pyruvate. ATP + Pyruvate <=> ADP + Phosphoenolpyruvate (R00200, EC 2.7.1.40). Catalysed by pyruvate kinase: pykF (HWV00_09540), pyk (HWV00_16085).
  D-erythro-1-(Imidazol-4-yl)glycerol 3-phosphate <=> 3-(Imidazol-4-yl)-2-oxopropyl phosphate. D-erythro-1-(Imidazol-4-yl)glycerol 3-phosphate <=> 3-(Imidazol-4-yl)-2-oxopropyl phosphate + H2O (R03457, EC 4.2.1.19). Catalysed by imidazoleglycerol-phosphate dehydratase / histidinol-phosphatase: hisB (HWV00_10345).
  L-Histidinol phosphate <=> L-Histidinol. L-Histidinol phosphate + H2O <=> L-Histidinol + Orthophosphate (R03013, EC 3.1.3.15). Catalysed by imidazoleglycerol-phosphate dehydratase / histidinol-phosphatase: hisB.
  UDP-2,3-bis(3-hydroxytetradecanoyl)glucosamine + Lipid X <=> Lipid A disaccharide. UDP-2,3-bis(3-hydroxytetradecanoyl)glucosamine + Lipid X <=> UDP + Lipid A disaccharide (R04606, EC 2.4.1.182). Catalysed by lipid-A-disaccharide synthase: lpxB (HWV00_17910).
  Lauroyl-KDO2-lipid IV(A) <=> KDO2-lipid A. Tetradecanoyl-[acp] + Lauroyl-KDO2-lipid IV(A) <=> KDO2-lipid A + Acyl-carrier protein (R05075, EC 2.3.1.243). Catalysed by lauroyl-Kdo2-lipid IVA myristoyltransferase: lpxM (HWV00_09535).
  L-Glutamate <=> L-Glutamyl-tRNA(Glu). tRNA(Glu) + L-Glutamate + ATP <=> L-Glutamyl-tRNA(Glu) + Diphosphate + AMP (R05578, EC 6.1.1.17). Catalysed by glutamyl-tRNA synthetase: gltX (HWV00_06060).
  L-Glutamyl-tRNA(Glu) <=> (S)-4-Amino-5-oxopentanoate. L-Glutamyl-tRNA(Glu) + NADPH + H+ <=> (S)-4-Amino-5-oxopentanoate + tRNA(Glu) + NADP+ (R04109, EC 1.2.1.70). Catalysed by glutamyl-tRNA reductase: hemA (HWV00_18110).
  Glycine <=> Ammonia. Glycine + Tetrahydrofolate + NAD+ <=> 5,10-Methylenetetrahydrofolate + Ammonia + CO2 + NADH + H+ (R01221, EC 1.4.1.27). Catalysed by glycine cleavage system T protein (aminomethyltransferase): gcvT (HWV00_04315).
  Pimeloyl-[acyl-carrier protein] methyl ester <=> Pimeloyl-[acyl-carrier protein]. Pimeloyl-[acyl-carrier protein] methyl ester + H2O <=> Pimeloyl-[acyl-carrier protein] + Methanol (R09725, EC 3.1.1.85). Catalysed by pimeloyl-[acyl-carrier protein] methyl ester esterase: bioH (HWV00_19885).
  Uridine <=> alpha-D-Ribose 1-phosphate. Uridine + Orthophosphate <=> Uracil + alpha-D-Ribose 1-phosphate (R01876, EC 2.4.2.3). Catalysed by uridine phosphorylase: udp (HWV00_07875).
  GTP <=> 2,5-Diamino-6-(5-phospho-D-ribosylamino)pyrimidin-4(3H)-one. GTP + 4 H2O <=> Formate + 2,5-Diamino-6-(5-phospho-D-ribosylamino)pyrimidin-4(3H)-one + 2 Orthophosphate (R00425, EC 3.5.4.25). Catalysed by 3,4-dihydroxy 2-butanone 4-phosphate synthase / GTP cyclohydrolase II: ribB (HWV00_17305).
  D-Ribulose 5-phosphate <=> L-3,4-Dihydroxybutan-2-one 4-phosphate. D-Ribulose 5-phosphate <=> L-3,4-Dihydroxybutan-2-one 4-phosphate + Formate (R07281, EC 4.1.99.12). Catalysed by 3,4-dihydroxy 2-butanone 4-phosphate synthase / GTP cyclohydrolase II: ribB.
  Thiamin monophosphate <=> Thiamin diphosphate. ATP + Thiamin monophosphate <=> ADP + Thiamin diphosphate (R00617, EC 2.7.4.16). Catalysed by thiamine-monophosphate kinase: thiL (HWV00_17290).
  L-Aspartate <=> 4-Phospho-L-aspartate. ATP + L-Aspartate <=> ADP + 4-Phospho-L-aspartate (R00480, EC 2.7.2.4). Catalysed by bifunctional aspartokinase / homoserine dehydrogenase 1: thrA (HWV00_04220).
  (2S,4S)-4-Hydroxy-2,3,4,5-tetrahydrodipicolinate <=> 2,3,4,5-Tetrahydrodipicolinate. 2,3,4,5-Tetrahydrodipicolinate + NAD+ + H2O <=> (2S,4S)-4-Hydroxy-2,3,4,5-tetrahydrodipicolinate + NADH + H+ (R04198, EC 1.17.1.8). Catalysed by 4-hydroxy-tetrahydrodipicolinate reductase: dapB (HWV00_04085).
  (2S,4S)-4-Hydroxy-2,3,4,5-tetrahydrodipicolinate <=> 2,3,4,5-Tetrahydrodipicolinate. 2,3,4,5-Tetrahydrodipicolinate + NADP+ + H2O <=> (2S,4S)-4-Hydroxy-2,3,4,5-tetrahydrodipicolinate + NADPH + H+ (R04199, EC 1.17.1.8). Catalysed by 4-hydroxy-tetrahydrodipicolinate reductase: dapB.
  2,3,4,5-Tetrahydrodipicolinate <=> N-Succinyl-2-L-amino-6-oxoheptanedioate. Succinyl-CoA + 2,3,4,5-Tetrahydrodipicolinate + H2O <=> CoA + N-Succinyl-2-L-amino-6-oxoheptanedioate (R04365, EC 2.3.1.117). Catalysed by 2,3,4,5-tetrahydropyridine-2,6-dicarboxylate N-succinyltransferase: dapD (HWV00_17990).
  L-Aspartate 4-semialdehyde <=> L-Homoserine. L-Homoserine + NAD+ <=> L-Aspartate 4-semialdehyde + NADH + H+ (R01773, EC 1.1.1.3). Catalysed by bifunctional aspartokinase / homoserine dehydrogenase 1: thrA.
  L-Aspartate 4-semialdehyde <=> L-Homoserine. L-Homoserine + NADP+ <=> L-Aspartate 4-semialdehyde + NADPH + H+ (R01775, EC 1.1.1.3). Catalysed by bifunctional aspartokinase / homoserine dehydrogenase 1: thrA.
  L-Cystathionine <=> L-Homocysteine. L-Cystathionine + H2O <=> L-Homocysteine + Ammonia + Pyruvate (R01286, EC 4.4.1.13). Catalysed by cysteine-S-conjugate beta-lyase: metC (HWV00_16705).
  (2S,3R)-3-Hydroxybutane-1,2,3-tricarboxylate <=> Succinate. (2S,3R)-3-Hydroxybutane-1,2,3-tricarboxylate <=> Pyruvate + Succinate (R00409, EC 4.1.3.30). Catalysed by methylisocitrate lyase: prpB (HWV00_08355).
  4-Methyl-2-oxopentanoate + Thiamin diphosphate <=> 3-Methyl-1-hydroxybutyl-ThPP + CO2 (R07601, EC 1.2.4.4). Catalysed by 2-oxoisovalerate dehydrogenase E1 component subunit alpha: pdhA (HWV00_08755).
  3-Methyl-1-hydroxybutyl-ThPP + Enzyme N6-(lipoyl)lysine <=> [Dihydrolipoyllysine-residue (2-methylpropanoyl)transferase] S-(3-methylbutanoyl)dihydrolipoyllysine + Thiamin diphosphate (R07602, EC 1.2.4.4). Catalysed by 2-oxoisovalerate dehydrogenase E1 component subunit alpha: pdhA.
  7-Carboxy-7-carbaguanine <=> 7-Cyano-7-carbaguanine. 2 ATP + Ammonia + 7-Carboxy-7-carbaguanine <=> 2 AMP + 2 Diphosphate + 7-Cyano-7-carbaguanine (R09978, EC 6.3.4.20). Catalysed by 7-cyano-7-deazaguanine synthase: queC (HWV00_06755).
  2-Dehydro-3-deoxy-D-arabino-heptonate 7-phosphate <=> 3-Dehydroquinate. 2-Dehydro-3-deoxy-D-arabino-heptonate 7-phosphate <=> 3-Dehydroquinate + Orthophosphate (R03083, EC 4.2.3.4). Catalysed by 3-dehydroquinate synthase: aroB (HWV00_19225).
  Acetate <=> Acetyl-CoA. ATP + Acetate + CoA <=> AMP + Diphosphate + Acetyl-CoA (R00235, EC 6.2.1.1). Catalysed by acetyl-CoA synthetase: acs (HWV00_02045).
  O-Phospho-4-hydroxy-L-threonine <=> 2-Amino-3-oxo-4-phosphonooxybutyrate. O-Phospho-4-hydroxy-L-threonine + NAD+ <=> 2-Amino-3-oxo-4-phosphonooxybutyrate + NADH + H+ (R05681, EC 1.1.1.262). Catalysed by 4-hydroxythreonine-4-phosphate dehydrogenase: pdxA (HWV00_17825).
  2-Amino-3-oxo-4-phosphonooxybutyrate <=> 3-Amino-2-oxopropyl phosphate. 2-Amino-3-oxo-4-phosphonooxybutyrate <=> 3-Amino-2-oxopropyl phosphate + CO2 (R07406, EC 1.1.1.262). Catalysed by 4-hydroxythreonine-4-phosphate dehydrogenase: pdxA.
  Orotate + 5-Phospho-alpha-D-ribose 1-diphosphate <=> Orotidine 5'-phosphate. Orotidine 5'-phosphate + Diphosphate <=> Orotate + 5-Phospho-alpha-D-ribose 1-diphosphate (R01870, EC 2.4.2.10). Catalysed by orotate phosphoribosyltransferase: pyrE (HWV00_00775).
  Allantoate <=> Urea. Allantoate + H2O <=> (S)-Ureidoglycolate + Urea (R02422, EC 3.5.3.4). Catalysed by allantoicase: alc (HWV00_06290).
  L-Threonine <=> 2-Oxobutanoate. L-Threonine <=> 2-Oxobutanoate + Ammonia (R00996, EC 4.3.1.19). Catalysed by threonine dehydratase: ilvA (HWV00_20485).
  S-Adenosyl-L-homocysteine <=> S-Ribosyl-L-homocysteine. S-Adenosyl-L-homocysteine + H2O <=> S-Ribosyl-L-homocysteine + Adenine (R00194, EC 3.2.2.9). Catalysed by adenosylhomocysteine nucleosidase: mtnN.
  Sedoheptulose 7-phosphate <=> D-glycero-beta-D-manno-Heptose 7-phosphate (R05645, EC 5.3.1.28). Catalysed by D-sedoheptulose 7-phosphate isomerase: lpcA (HWV00_03765).
  L-Serine <=> Pyruvate. L-Serine <=> Pyruvate + Ammonia (R00220, EC 4.3.1.19). Catalysed by threonine dehydratase: ilvA.
  Xanthosine 5'-phosphate <=> GMP. ATP + Xanthosine 5'-phosphate + Ammonia <=> AMP + Diphosphate + GMP (R01230, EC 6.3.5.2). Catalysed by GMP synthase (glutamine-hydrolysing): guaA (HWV00_03970).
  Xanthosine 5'-phosphate <=> GMP. ATP + Xanthosine 5'-phosphate + L-Glutamine + H2O <=> AMP + Diphosphate + GMP + L-Glutamate (R01231, EC 6.3.5.2). Catalysed by GMP synthase (glutamine-hydrolysing): guaA.
  Sulfate <=> Adenylyl sulfate. ATP + Sulfate <=> Diphosphate + Adenylyl sulfate (R00529, EC 2.7.7.4). Catalysed by sulfate adenylyltransferase subunit 2: cysD (HWV00_03360).
  [Protein]-S8-aminomethyldihydrolipoyllysine + Tetrahydrofolate <=> Dihydrolipoylprotein + 5,10-Methylenetetrahydrofolate + Ammonia (R04125, EC 2.1.2.10). Catalysed by glycine cleavage system T protein (aminomethyltransferase): gcvT.
  UDP-alpha-D-galactose <=> UDP-glucose. UDP-glucose <=> UDP-alpha-D-galactose (R00291, EC 5.1.3.2). Catalysed by UDP-glucose 4-epimerase: galE (HWV00_05195), galE (HWV00_11950), galE (HWV00_17480).
  Sedoheptulose 7-phosphate <=> D-glycero-alpha-D-manno-Heptose 7-phosphate (R09769, EC 5.3.1.28). Catalysed by D-sedoheptulose 7-phosphate isomerase: lpcA.
  Starch <=> D-Glucose 1-phosphate. Starch + Orthophosphate <=> Amylose + D-Glucose 1-phosphate (R02111, EC 2.4.1.1). Catalysed by 4-alpha-glucanotransferase: malQ (HWV00_14880).
  Pantetheine 4'-phosphate <=> Dephospho-CoA. Dephospho-CoA + H2O <=> Pantetheine 4'-phosphate + AMP (R03036, EC 3.6.1.9). Catalysed by nucleoside triphosphate diphosphatase: mazG (HWV00_02425).
  L-Glutamate <=> (S)-1-Pyrroline-5-carboxylate. (S)-1-Pyrroline-5-carboxylate + NAD+ + 2 H2O <=> L-Glutamate + NADH + H+ (R00707, EC 1.2.1.88). Catalysed by RHH-type transcriptional regulator, proline utilization regulon repressor / proline dehydrogenase / delta 1-pyrroline-5-carboxylate dehydrogenase: putA.
  L-erythro-4-Hydroxyglutamate <=> L-1-Pyrroline-3-hydroxy-5-carboxylate. L-1-Pyrroline-3-hydroxy-5-carboxylate + NAD+ + 2 H2O <=> L-erythro-4-Hydroxyglutamate + NADH + H+ (R04444, EC 1.2.1.88). Catalysed by RHH-type transcriptional regulator, proline utilization regulon repressor / proline dehydrogenase / delta 1-pyrroline-5-carboxylate dehydrogenase: putA.
  L-erythro-4-Hydroxyglutamate <=> L-1-Pyrroline-3-hydroxy-5-carboxylate. L-1-Pyrroline-3-hydroxy-5-carboxylate + NADP+ + 2 H2O <=> L-erythro-4-Hydroxyglutamate + NADPH + H+ (R04445, EC 1.2.1.88). Catalysed by RHH-type transcriptional regulator, proline utilization regulon repressor / proline dehydrogenase / delta 1-pyrroline-5-carboxylate dehydrogenase: putA.
  L-erythro-4-Hydroxyglutamate <=> L-4-Hydroxyglutamate semialdehyde. L-erythro-4-Hydroxyglutamate + NADH + H+ <=> L-4-Hydroxyglutamate semialdehyde + NAD+ + H2O (R05051, EC 1.2.1.88). Catalysed by RHH-type transcriptional regulator, proline utilization regulon repressor / proline dehydrogenase / delta 1-pyrroline-5-carboxylate dehydrogenase: putA.
  Acetate <=> Acetyl adenylate. ATP + Acetate <=> Diphosphate + Acetyl adenylate (R00316, EC 6.2.1.1). Catalysed by acetyl-CoA synthetase: acs.
  Acetyl adenylate <=> Acetyl-CoA. Acetyl adenylate + CoA <=> AMP + Acetyl-CoA (R00236, EC 6.2.1.1). Catalysed by acetyl-CoA synthetase: acs.
  Pyruvate <=> L-Cysteine. L-Cysteine + H2O <=> Hydrogen sulfide + Pyruvate + Ammonia (R00782, EC 4.4.1.13). Catalysed by cysteine-S-conjugate beta-lyase: metC.
  L-Cystine <=> Thiocysteine. L-Cystine + H2O <=> Pyruvate + Ammonia + Thiocysteine (R02408, EC 4.4.1.13). Catalysed by cysteine-S-conjugate beta-lyase: metC.
  Phosphoenolpyruvate <=> Pyruvate. Nucleoside triphosphate + Pyruvate <=> NDP + Phosphoenolpyruvate (R02320, EC 2.7.1.40). Catalysed by pyruvate kinase: pykF, pyk.
  Itaconate <=> Itaconyl-CoA. ATP + Itaconate + CoA <=> ADP + Orthophosphate + Itaconyl-CoA (R02404, EC 6.2.1.5). Catalysed by succinyl-CoA synthetase alpha subunit: sucD; succinyl-CoA synthetase beta subunit: sucC.
  GTP <=> GMP. GTP + H2O <=> GMP + Diphosphate (R00426, EC 3.6.1.9). Catalysed by nucleoside triphosphate diphosphatase: mazG.
  GDP <=> GTP. GTP + Pyruvate <=> GDP + Phosphoenolpyruvate (R00430, EC 2.7.1.40). Catalysed by pyruvate kinase: pykF, pyk.
  Guanine <=> GMP. GMP + Diphosphate <=> Guanine + 5-Phospho-alpha-D-ribose 1-diphosphate (R01229, EC 2.4.2.8). Catalysed by hypoxanthine phosphoribosyltransferase: hpt (HWV00_17630).
  Xanthine <=> Xanthosine 5'-phosphate. Xanthosine 5'-phosphate + Diphosphate <=> Xanthine + 5-Phospho-alpha-D-ribose 1-diphosphate (R02142, EC 2.4.2.8). Catalysed by hypoxanthine phosphoribosyltransferase: hpt.
  Tetrahydrofolate <=> 10-Formyltetrahydrofolate. 10-Formyltetrahydrofolate + H2O <=> Formate + Tetrahydrofolate (R00944, EC 3.5.1.10). Catalysed by formyltetrahydrofolate deformylase: purU (HWV00_16205).
  ATP <=> AMP. ATP + H2O <=> AMP + Diphosphate (R00087, EC 3.6.1.9). Catalysed by nucleoside triphosphate diphosphatase: mazG.
  dATP <=> dADP. dATP + Pyruvate <=> dADP + Phosphoenolpyruvate (R01138, EC 2.7.1.40). Catalysed by pyruvate kinase: pykF, pyk.
  IMP <=> Hypoxanthine. IMP + Diphosphate <=> Hypoxanthine + 5-Phospho-alpha-D-ribose 1-diphosphate (R01132, EC 2.4.2.8). Catalysed by hypoxanthine phosphoribosyltransferase: hpt.
  3-Methyl-2-oxobutanoic acid <=> [Dihydrolipoyllysine-residue (2-methylpropanoyl)transferase] S-(2-methylpropanoyl)dihydrolipoyllysine. 3-Methyl-2-oxobutanoic acid + Enzyme N6-(lipoyl)lysine <=> [Dihydrolipoyllysine-residue (2-methylpropanoyl)transferase] S-(2-methylpropanoyl)dihydrolipoyllysine + CO2 (R01701, EC 1.2.4.4). Catalysed by 2-oxoisovalerate dehydrogenase E1 component subunit alpha: pdhA.
  2-Oxobutanoate <=> 2-(alpha-Hydroxypropyl)thiamine diphosphate. 2-Oxobutanoate + Thiamin diphosphate <=> 2-(alpha-Hydroxypropyl)thiamine diphosphate + CO2 (R10996, EC 1.2.4.4). Catalysed by 2-oxoisovalerate dehydrogenase E1 component subunit alpha: pdhA.
  2-(alpha-Hydroxypropyl)thiamine diphosphate <=> Enzyme N6-(S-propyldihydrolipoyl)lysine. 2-(alpha-Hydroxypropyl)thiamine diphosphate + Enzyme N6-(lipoyl)lysine <=> Enzyme N6-(S-propyldihydrolipoyl)lysine + Thiamin diphosphate (R10997, EC 1.2.4.4). Catalysed by 2-oxoisovalerate dehydrogenase E1 component subunit alpha: pdhA.
  (S)-3-Methyl-2-oxopentanoic acid <=> [Dihydrolipoyllysine-residue (2-methylpropanoyl)transferase] S-(2-methylbutanoyl)dihydrolipoyllysine. (S)-3-Methyl-2-oxopentanoic acid + Enzyme N6-(lipoyl)lysine <=> [Dihydrolipoyllysine-residue (2-methylpropanoyl)transferase] S-(2-methylbutanoyl)dihydrolipoyllysine + CO2 (R04225, EC 1.2.4.4). Catalysed by 2-oxoisovalerate dehydrogenase E1 component subunit alpha: pdhA.
  alpha-D-Glucose 6-phosphate <=> alpha-D-Glucose. Protein N(pi)-phospho-L-histidine + D-Glucose <=> Protein histidine + alpha-D-Glucose 6-phosphate (R02738, EC 2.7.1.199). Catalysed by glucose PTS system EIICB or EIICBA component: ptsG (HWV00_17995).
  CTP <=> CMP. CTP + H2O <=> CMP + Diphosphate (R00515, EC 3.6.1.9, 3.6.1.-). Catalysed by nucleoside triphosphate diphosphatase: mazG; nucleoside triphosphate pyrophosphatase: maf (HWV00_19710).
  CMP <=> Cytidine. ATP + Cytidine <=> ADP + CMP (R00513, EC 2.7.1.48). Catalysed by uridine kinase: udk (HWV00_11345).
  CMP <=> Cytidine. UTP + Cytidine <=> UDP + CMP (R00516). Catalysed by uridine kinase: udk.
  CMP <=> Cytidine. GTP + Cytidine <=> GDP + CMP (R00517, EC 2.7.1.48). Catalysed by uridine kinase: udk.
  CMP <=> Cytidine. dATP + Cytidine <=> dADP + CMP (R01548). Catalysed by uridine kinase: udk.
  CMP <=> Cytidine. dGTP + Cytidine <=> dGDP + CMP (R02091). Catalysed by uridine kinase: udk.
  CMP <=> Cytidine. dCTP + Cytidine <=> dCDP + CMP (R02371). Catalysed by uridine kinase: udk.
  CMP <=> Cytidine. dUTP + Cytidine <=> dUDP + CMP (R02372). Catalysed by uridine kinase: udk.
  UMP <=> UTP. UTP + H2O <=> UMP + Diphosphate (R00662, EC 3.6.1.9, 3.6.1.-). Catalysed by nucleoside triphosphate diphosphatase: mazG; nucleoside triphosphate pyrophosphatase: maf.
  UMP <=> Uridine. UTP + Uridine <=> UDP + UMP (R00967). Catalysed by uridine kinase: udk.
  UMP <=> Uridine. GTP + Uridine <=> GDP + UMP (R00968, EC 2.7.1.48). Catalysed by uridine kinase: udk.
  UMP <=> Uridine. ITP + Uridine <=> IDP + UMP (R00970). Catalysed by uridine kinase: udk.
  UMP <=> Uridine. dGTP + Uridine <=> dGDP + UMP (R01880). Catalysed by uridine kinase: udk.
  UMP <=> Uridine. dTTP + Uridine <=> dTDP + UMP (R02097). Catalysed by uridine kinase: udk.
  UMP <=> Uridine. dCTP + Uridine <=> dCDP + UMP (R02327). Catalysed by uridine kinase: udk.
  UMP <=> Uridine. dUTP + Uridine <=> dUDP + UMP (R02332). Catalysed by uridine kinase: udk.
  UDP-glucose <=> D-Glucose 1-phosphate. UDP-glucose + H2O <=> UMP + D-Glucose 1-phosphate (R00287, EC 3.6.1.9). Catalysed by nucleoside triphosphate diphosphatase: mazG.
  Nicotinate D-ribonucleotide <=> Deamino-NAD+. Deamino-NAD+ + H2O <=> AMP + Nicotinate D-ribonucleotide (R03004, EC 3.6.1.9). Catalysed by nucleoside triphosphate diphosphatase: mazG.
  dGDP <=> dGTP. dGTP + Pyruvate <=> dGDP + Phosphoenolpyruvate (R01858, EC 2.7.1.40). Catalysed by pyruvate kinase: pykF, pyk.
  Links Enzyme N6-(lipoyl)lysine + 4-Methyl-2-oxopentanoate and [Dihydrolipoyllysine-residue (2-methylpropanoyl)transferase] S-(3-methylbutanoyl)dihydrolipoyllysine. 4-Methyl-2-oxopentanoate + Enzyme N6-(lipoyl)lysine <=> [Dihydrolipoyllysine-residue (2-methylpropanoyl)transferase] S-(3-methylbutanoyl)dihydrolipoyllysine + CO2 (R01702, EC 1.2.4.4). Catalysed by 2-oxoisovalerate dehydrogenase E1 component subunit alpha: pdhA.
  dTTP <=> dTMP. dTTP + H2O <=> dTMP + Diphosphate (R11323, EC 3.6.1.9, 3.6.1.-). Catalysed by nucleoside triphosphate diphosphatase: mazG; nucleoside triphosphate pyrophosphatase: maf.
  Maltose <=> D-Glucose. Amylose + n D-Glucose <=> n Maltose (R05196, EC 2.4.1.25). Catalysed by 4-alpha-glucanotransferase: malQ.
  Propanoate <=> Propanoyl-CoA. ATP + Propanoate + CoA <=> AMP + Diphosphate + Propanoyl-CoA (R00925, EC 6.2.1.1). Catalysed by acetyl-CoA synthetase: acs.
  3,4-Dihydroxymandelaldehyde <=> 3,4-Dihydroxyphenylethyleneglycol. 3,4-Dihydroxyphenylethyleneglycol + NAD+ <=> 3,4-Dihydroxymandelaldehyde + NADH + H+ (R04880, EC 1.1.1.1). Catalysed by acetaldehyde dehydrogenase / alcohol dehydrogenase: adhE.
  L-Glutamate 5-semialdehyde <=> L-Glutamate. L-Glutamate 5-semialdehyde + NAD+ + H2O <=> L-Glutamate + NADH + H+ (R00245, EC 1.2.1.88). Catalysed by RHH-type transcriptional regulator, proline utilization regulon repressor / proline dehydrogenase / delta 1-pyrroline-5-carboxylate dehydrogenase: putA.
  Cys-Gly <=> Glycine + L-Cysteine. Cys-Gly + H2O <=> L-Cysteine + Glycine (R00899, EC 3.4.11.1). Catalysed by leucyl aminopeptidase: pepA (HWV00_18705).
  R-S-Cysteinylglycine <=> S-Substituted L-cysteine. R-S-Cysteinylglycine + H2O <=> S-Substituted L-cysteine + Glycine (R04951, EC 3.4.11.1). Catalysed by leucyl aminopeptidase: pepA.
  Glutathione disulfide <=> Glutathione. 2 Glutathione + NADP+ <=> Glutathione disulfide + NADPH + H+ (R00115, EC 1.8.1.7). Catalysed by glutathione reductase (NADPH): gorA (HWV00_01390).
  ITP <=> IMP. ITP + H2O <=> IMP + Diphosphate (R00720, EC 3.6.1.66, 3.6.1.8). Catalysed by nucleoside triphosphate diphosphatase: mazG.
  Ethanol <=> Acetaldehyde. Ethanol + NAD+ <=> Acetaldehyde + NADH + H+ (R00754, EC 1.1.1.1). Catalysed by acetaldehyde dehydrogenase / alcohol dehydrogenase: adhE.
  Butanal <=> Butanoyl-CoA. Butanal + CoA + NAD+ <=> Butanoyl-CoA + NADH + H+ (R01172, EC 1.2.1.10). Catalysed by acetaldehyde dehydrogenase / alcohol dehydrogenase: adhE.
  Nicotinamide D-ribonucleotide <=> NAD+. NAD+ + H2O <=> AMP + Nicotinamide D-ribonucleotide (R00103, EC 3.6.1.9). Catalysed by nucleoside triphosphate diphosphatase: mazG.
  Deoxyuridine <=> Uracil. Deoxyuridine + Orthophosphate <=> Uracil + 2-Deoxy-D-ribose 1-phosphate (R02484, EC 2.4.2.3). Catalysed by uridine phosphorylase: udp.
  2-Aminoethylphosphonate <=> Phosphonoacetaldehyde. 2-Aminoethylphosphonate + Pyruvate <=> Phosphonoacetaldehyde + L-Alanine (R04152, EC 2.6.1.37). Catalysed by 2-aminoethylphosphonate-pyruvate transaminase: phnW (HWV00_02005).
  L-Selenocystathionine <=> Selenohomocysteine. L-Selenocystathionine + H2O <=> Selenohomocysteine + Ammonia + Pyruvate (R04941, EC 4.4.1.13). Catalysed by cysteine-S-conjugate beta-lyase: metC.
  trans-3-Chloroallyl aldehyde <=> trans-3-Chloro-2-propene-1-ol. trans-3-Chloro-2-propene-1-ol + NAD+ <=> trans-3-Chloroallyl aldehyde + NADH + H+ (R05233, EC 1.1.1.1). Catalysed by acetaldehyde dehydrogenase / alcohol dehydrogenase: adhE.
  cis-3-Chloroallyl aldehyde <=> cis-3-Chloro-2-propene-1-ol. cis-3-Chloro-2-propene-1-ol + NAD+ <=> cis-3-Chloroallyl aldehyde + NADH + H+ (R05234, EC 1.1.1.1). Catalysed by acetaldehyde dehydrogenase / alcohol dehydrogenase: adhE.

Other genes on the map
  atpA (HWV00_20685): F-type H+/Na+-transporting ATPase subunit alpha [K02111; EC 7.1.2.2, 7.2.2.1]
  atpC (HWV00_20670): F-type H+-transporting ATPase subunit epsilon [K02114]

Modules complete in this genome
  Dissimilatory nitrate reduction, nitrate => ammonia (M00530)
  Isoleucine biosynthesis, threonine => 2-oxobutanoate => isoleucine (M00570)
  F-type ATPase, prokaryotes and chloroplasts (M00157)
  Proline degradation, proline => glutamate (M00970)
  UDP-GlcNAc biosynthesis, prokaryotes, Fru-6P => UDP-GlcNAc (M00909)
  UDP-MurNAc biosynthesis, Fru-6P => UDP-MurNAc (M00995)
